beta-Alanine metabolism in an organism or community that the file does not name
Subsystem of model_Formicicum_BIT2 (pg42876/Formicicum_project), a genome-scale metabolic model of an organism or community that the file does not name. It holds 3 reactions and 3 genes.
The model file names no subsystems; reactions are grouped by the subsystem or pathway that their identifiers have in BiGG, VMH, KEGG or MetaCyc, so a group may be only a fragment of its pathway.

1. h2o_c + nad_c + bamppald_c → ala_B_c + 2.0 h_c + nadh_c (BAMPPALDOX)
   NAD+ + H2O + Beta-Aminopropion aldehyde => 2 H+ + Beta-Alanine + NADH  (cytosol)
   Genes: EKF85795

2. ala_B_c + pyr_c ⇌ ala__L_c + msa_c (APATr), EC 2.6.1.18
   Beta-Alanine + Pyruvate <=> L-Alanine + Malonate semialdehyde  (cytosol)
   Genes: EKF86908 or EKF85985

3. h2o_m + nad_m + bamppald_m → 2.0 h_m + nadh_m + ala_B_m (BAMPPALDOXm)
   Beta-Aminopropion aldehyde + NAD+ + H2O => NADH + Beta-Alanine + 2 H+  (mitochondria)
   Genes: EKF85795

Genes: EKF85795, EKF86908, EKF85985